521095.6 (emmamglass/ProbioticsAndWomensHealth): Cysteine and methionine metabolism
Organism: Lancefieldella parvula DSM 20469
22 reactions and 16 genes.
The model file names no subsystems; reactions are grouped by the subsystem or pathway that their identifiers have in BiGG, VMH, KEGG or MetaCyc, so a group may be only a fragment of its pathway.
Gene identifiers with a prefix, such as apv:Apar_0075, appear to be sequence matches in KEGG and can belong to other species.

reaction | equation | compartment | EC | gene rule | PMID
rxn33981_c: Homoserine O-Succinyltransferase | Succinyl-CoA + L-Homoserine => CoA + O-Succinyl-L-homoserine | cytosol | 2.3.1.46 | apv:Apar_0075 or meth:MBMB1_1145 | -
rxn27994_c: METBALT-RXN | H2O + O-Succinyl-L-homoserine => Succinate + 2-Oxobutyrate + NH3 + H+ | cytosol | 2.5.1.48, 4.3.1.- | olo:ADJ70_08410 | -
rxn28045_c: O-Succinylhomoserine (Thiol)-Lyase | L-Cysteine + O-Succinyl-L-homoserine => (2R)-2-azaniumyl-4-{[(2R)-2-azaniumyl-2-carboxylatoethyl]sulfanyl}butanoate + Succinate + H+ | cytosol | 2.5.1.48, 4.2.99.9 | olo:ADJ70_08410 | -
rxn30634_c: Beta-cystathionase | H2O + (2R)-2-azaniumyl-4-{[(2R)-2-azaniumyl-2-carboxylatoethyl]sulfanyl}butanoate => Homocysteine + NH3 + Pyruvate | cytosol | 4.4.1.8 | apv:Apar_0598 | -
rxn01735_c: L-Cystine L-Cysteine-Lyase (Deaminating) | L-Cystine + H2O <=> Thiocysteine + NH3 + Pyruvate | cytosol | 4.4.1.1, 4.4.1.8 | apv:Apar_0598 | -
rxn35284_c: 5-Methyltetrahydropteroyltriglutamate---Homocysteine S-Methyltransferase | 5-Methyltetrahydropteroyltri-L-glutamate + Homocysteine => Tetrahydropteroyltri-L-glutamate + L-Methionine | cytosol | 2.1.1.14 | apv:Apar_0268 | -
rxn28979_c: Methionine Adenosyltransferase | L-Methionine + H2O + ATP => PPi + S-Adenosyl-L-methionine + Phosphate + H+ | cytosol | 2.5.1.6 | apv:Apar_0501 | -
rxn06077_c: L-methionine:oxidized-thioredoxin S-oxidoreductase | H2O + L-Methionine + trdox <=> L-Methionine S-oxide + trdrd | cytosol | 1.8.4.13, 1.8.4.14 | apv:Apar_1203 | -
rxn32249_c: 2-keto-4-methylthiobutyrate transamination | 4-methylthio 2-oxobutyrate + L-Glutamate <=> 2-Oxoglutarate + L-Methionine | cytosol | 2.6.1.5, 2.6.1.57 | mdv:C5Q96_00430 | -
rxn33740_c: L-Cysteate:2-oxoglutarate aminotransferase | L-Cysteate + 2-Oxoglutarate <=> 3-Sulfopyruvate + L-Glutamate | cytosol | 2.6.1.1 | apv:Apar_0108 | -
rxn33295_c: 3-Sulfino-L-Alanine:2-Oxoglutarate Aminotransferase | 3-Sulfinoalanine + 2-Oxoglutarate <=> 3-Sulfinopyruvate + L-Glutamate | cytosol | 2.6.1.1 | apv:Apar_0108 | -
rxn34671_c: CGT | L-Glutamate + Mercaptopyruvate <=> 2-Oxoglutarate + L-Cysteine | cytosol | 2.6.1.1, 2.6.1.3 | apv:Apar_0108 | -
rxn33298_c: O-Acetyl-L-Homoserine Succinate-Lyase (Adding Cysteine) | L-Cysteine + O-Acetyl-L-homoserine => Acetate + H+ + Cystathionine | cytosol | 2.5.1.48 | olo:ADJ70_08410 | -
rxn33352_c: L-Cysteine Hydrogen-Sulfide-Lyase (Deaminating; Pyruvate-Forming) | H2O + L-Cysteine => H2S + NH3 + Pyruvate + H+ | cytosol | 4.1.99.1, 4.4.1.1, 4.4.1.28 | apv:Apar_0598 | -
rxn35281_c: O-Acetyl-L-Homoserine:Hydrogen Sulfide S-(3-Amino-3-Carboxypropyl)Transferase | H2S + O-Acetyl-L-homoserine => Acetate + Homocysteine | cytosol | 2.5.1.49, 4.2.99.10 | aeq:AEQU_1955 or apv:Apar_0372 | -
rxn01303_c: Acetyl-CoA:L-homoserine O-acetyltransferase | Acetyl-CoA + L-Homoserine => O-Acetyl-L-homoserine + CoA | cytosol | 2.3.1.31 | apv:Apar_0075 or meth:MBMB1_1145 | -
rxn02228_c: 3-Mercaptolactate:NAD+ oxidoreductase | 3-Mercaptolactate + NAD <=> Mercaptopyruvate + NADH + H+ | cytosol | 1.1.1.27 | apv:Apar_0054 | -
rxn00426_c: L-Serine hydro-lyase (deaminating) | L-Serine <=> Dehydroalanine + H2O | cytosol | 4.3.1.17 | apv:Apar_0503 | -
rxn00143_c: S-Adenosyl-L-homocysteine homocysteinylribohydrolase | H2O + S-Adenosyl-homocysteine <=> S-Ribosylhomocysteine + Adenine | cytosol | 3.2.2.9 | apv:Apar_0384 | -
rxn30734_c: 5'-methylthioadenosine nucleosidase | H2O + 5-Methylthioadenosine <=> 5-Methylthio-D-ribose + Adenine | cytosol | 3.2.2.16, 3.2.2.9 | apv:Apar_0384 | -
rxn28988_c: Putrescine Aminopropyltransferase | Putrescine + S-Adenosylmethioninamine <=> Spermidine + H+ + 5-Methylthioadenosine | cytosol | 2.5.1.16 | apv:Apar_0507 or pcat:Pcatena_13320 | -
rxn34576_c: S-Adenosylmethioninamine:Spermidine 3-Aminopropyltransferase | Spermine + H+ + 5-Methylthioadenosine <=> Spermidine + S-Adenosylmethioninamine | cytosol | 2.5.1.16, 2.5.1.22 | apv:Apar_0507 or pcat:Pcatena_13320 | -

Genes: apv:Apar_0501, apv:Apar_0075, meth:MBMB1_1145, olo:ADJ70_08410, apv:Apar_0598, apv:Apar_1203, mdv:C5Q96_00430, apv:Apar_0507, pcat:Pcatena_13320, apv:Apar_0054, apv:Apar_0503, apv:Apar_0268, apv:Apar_0108, aeq:AEQU_1955, apv:Apar_0372, apv:Apar_0384